916.0 (lanl/friendlyNets): Glycolysis / Gluconeogenesis
Organism: Nitrosomonas eutropha
15 reactions and 18 genes.
The model file names no subsystems; reactions are grouped by the subsystem or pathway that their identifiers have in BiGG, VMH, KEGG or MetaCyc, so a group may be only a fragment of its pathway.

- NAD + Phosphate + Glyceraldehyde3-phosphate <=> 1,3-Bisphospho-D-glycerate + NADH + H+ in the cytosol. D-Glyceraldehyde-3-phosphate:NAD+ oxidoreductase(phosphorylating) (EC 1.2.1.12, 1.2.1.59), encoded by SFU27835.1.
- 3-Phosphoglycerate + ATP <=> ADP + 1,3-Bisphospho-D-glycerate in the cytosol. ATP:3-phospho-D-glycerate 1-phosphotransferase (EC 2.7.2.3), encoded by SFU27844.1.
- Acetaldehyde + H2O + NAD => NADH + Acetate + 2 H+ in the cytosol. Acetaldehyde:NAD+ oxidoreductase (EC 1.2.1.3, 1.2.1.5), encoded by SFU32910.1.
- ATP + CoA + Acetate => PPi + AMP + Acetyl-CoA + H+ in the cytosol. Acetate:CoA ligase (AMP-forming) (EC 6.2.1.1), encoded by SFU76210.1.
- Acetyl-CoA + Dihydrolipoamide <=> CoA + S-Acetyldihydrolipoamide in the cytosol. acetyl-CoA:enzyme N6-(dihydrolipoyl)lysine S-acetyltransferase (EC 2.3.1.12), encoded by SFU48884.1.
- Lipoamide + 2-Hydroxyethyl-ThPP <=> TPP + S-Acetyldihydrolipoamide in the cytosol. 2-(alpha-Hydroxyethyl)thiamine diphosphate:lipoamide (EC 1.2.4.1), encoded by SFU48872.1.
- Pyruvate + TPP + H+ => CO2 + 2-Hydroxyethyl-ThPP in the cytosol. pyruvate:thiamin diphosphate acetaldehydetransferase (decarboxylating) (EC 1.2.4.1, 2.2.1.6, 4.1.1.1), encoded by SFU48872.1 or (SFU41173.1 and SFU41188.1).
- H2O + NADP + Acetaldehyde <=> NADPH + Acetate + 2 H+ in the cytosol. Acetaldehyde:NADP+ oxidoreductase (EC 1.2.1.3, 1.2.1.4, 1.2.1.5), encoded by SFU44740.1.
- beta-D-Glucose 6-phosphate <=> D-fructose-6-phosphate in the cytosol. beta-D-Glucose 6-phosphate ketol-isomerase (EC 5.3.1.9), encoded by SFU80908.1 or SFU62389.1.
- NAD + L-Lactate <=> NADH + Pyruvate + H+ in the cytosol. (S)-Lactate:NAD+ oxidoreductase (EC 1.1.1.27), encoded by SFU55471.1.
- ATP + Pyruvate => ADP + Phosphoenolpyruvate + H+ in the cytosol. ATP:pyruvate 2-O-phosphotransferase (EC 2.7.1.40), encoded by SFU27854.1.
- 2-Phospho-D-glycerate <=> H2O + Phosphoenolpyruvate in the cytosol. 2-phospho-D-glycerate hydro-lyase (phosphoenolpyruvate-forming) (EC 4.2.1.11), encoded by SFU61275.1.
- Glyceraldehyde3-phosphate <=> Glycerone-phosphate in the cytosol. D-glyceraldehyde-3-phosphate aldose-ketose-isomerase (EC 5.3.1.1), encoded by SFU51344.1.
- 2-Phospho-D-glycerate <=> 3-Phosphoglycerate in the cytosol. 2-Phospho-D-glycerate 2,3-phosphomutase (EC 5.4.2.1, 5.4.2.11, 5.4.2.12), encoded by SFU51362.1 or SFU68191.1.
- Glucose-1-phosphate <=> D-glucose-6-phosphate in the cytosol. alpha-D-Glucose 1-phosphate 1,6-phosphomutase (EC 5.4.2.2, 5.4.2.5), encoded by SFU34780.1.